One subsystem of AGORA2 Salmonella enterica subsp enterica serovar Senftenberg str SS209, a genome-scale metabolic model of Salmonella enterica subsp enterica serovar Senftenberg str SS209, version 2.01: 30 reactions and 61 genes.

reaction | equation | compartment | EC | gene rule | PMID
ATP:D-allose 6-phosphotransferase | D-Allose + ATP <=> ADP + D-Allose 6-phosphate + proton | cytosol | - | WP_000291318.1 | -
alpha-D-mannosyl-3-phosphoglycerate phosphohydrolase | 2-(alpha-D-Mannosyl)-3-phosphoglycerate + Water <=> proton + 2(alpha-D-Mannosyl)-D-glycerate + hydrogenphosphate | cytosol | - | WP_001748281.1 | -
D-Fructose 2-phosphate phosphatase | beta-D-Fructose 2-phosphate + Water <=> D-Fructose + proton + hydrogenphosphate | cytosol | - | WP_000840117.1 | -
Hexokinase (D-Fructose:ATP) | ATP + D-Fructose => ADP + D-Fructose 6-phosphate + proton | cytosol | 2.7.1.1, 2.7.1.4 | SS209_RS18930 or WP_001219270.1 | -
ADP:D-fructose-6-phosphate 1-phosphotransferase | ADP + D-Fructose 6-phosphate <=> AMP + D-Fructose 1,6-bisphosphate + proton | cytosol | - | WP_000817628.1 or WP_001805206.1 or SS209_RS25300 or SS209_RS10175 or SS209_RS18380 or WP_000844727.1 or WP_000350272.1 | -
mannitol-1-phosphate 5-dehydrogenase | D-Mannitol 1-phosphate + Nicotinamide adenine dinucleotide <=> D-Fructose 6-phosphate + proton + Nicotinamide adenine dinucleotide - reduced | cytosol | 1.1.1.17 | (WP_000645392.1 or SS209_RS09005) or (WP_000645392.1 or SS209_RS09005) | -
Mannose-6-Phosphate Isomerase | D-Mannose 6-phosphate <=> D-Fructose 6-phosphate | cytosol | 5.3.1.8 | WP_001170622.1 or SS209_RS10890 or SS209_RS15275 or SS209_RS25660 or SS209_RS18910 | -
sorbitol-6-phosphate dehydrogenase | Nicotinamide adenine dinucleotide + D-Sorbitol 6-phosphate <=> D-Fructose 6-phosphate + proton + Nicotinamide adenine dinucleotide - reduced | cytosol | 1.1.1.140 | SS209_RS21800 or SS209_RS21800 | -
Ketohexokinase | ATP + D-Fructose => ADP + D-Fructose 1-phosphate + proton | cytosol | 2.7.1.3 | SS209_RS13005 | -
D-Fructose 1-Phosphate D-Glyceraldehyde-3-Phosphate-Lyase | D-Fructose 1-phosphate <=> Dihydroxyacetone phosphate + D-Glyceraldehyde | cytosol | 4.1.2.13 | SS209_RS19735 | -
L-fuculose 1-phosphate aldolase | L-Fuculose 1-phosphate <=> Dihydroxyacetone phosphate + (S)-lactaldehyde | cytosol | 4.1.2.17 | SS209_RS12850 or SS209_RS26180 | -
Rhamnulose-1-phosphate aldolase | L-Rhamnulose 1-phosphate <=> Dihydroxyacetone phosphate + (S)-lactaldehyde | cytosol | 4.1.2.19 | WP_001179685.1 or SS209_RS19035 | -
Triokinase | ATP + D-Glyceraldehyde => ADP + Glyceraldehyde 3-phosphate + proton | cytosol | 2.7.1.28 | SS209_RS25060 or SS209_RS12920 or WP_000706477.1 or WP_000706337.1 or WP_000706384.1 or SS209_RS13670 | -
xylose isomerase | D-glucose <=> D-Fructose | cytosol | 5.3.1.5 | (WP_001149561.1 or SS209_RS09125 or WP_000672849.1) or (WP_000790024.1 or SS209_RS24915) | -
ATP:erythritol 4-phosphotransferase | ATP + Erythritol <=> ADP + D-Erythritol 4-phosphate | cytosol | - | SS209_RS18835 or WP_000136808.1 | -
Fructose-2, 6-Bisphosphate 2-Phosphatase | beta-D-fructofuranose 2,6-bisphosphate(4-) + Water => D-Fructose 6-phosphate + hydrogenphosphate | cytosol | 3.1.3.46 | SS209_RS13815 or SS209_RS07085 or SS209_RS27370 | -
L-fucose isomerase | L-fucose <=> L-fuculose | cytosol | 5.3.1.25 | WP_000724126.1 or SS209_RS12840 | -
L-fuculokinase | ATP + L-fuculose => ADP + L-Fuculose 1-phosphate + proton | cytosol | 2.7.1.51 | WP_000806781.1 or SS209_RS12835 | -
Fucokinase | ATP + L-fucose => ADP + L-Fucose 1-phosphate + proton | cytosol | 2.7.1.52 | SS209_RS10705 or WP_000091249.1 | -
Mannose-1-Phosphate Guanylyltransferase (GDP) | GDP + proton + D-Mannose 1-phosphate => GDP-alpha-D-mannose(2-) + hydrogenphosphate | cytosol | 2.7.7.22 | (SS209_RS25660 or SS209_RS15275) or (SS209_RS15275 or SS209_RS25660) | -
GDP-D-Mannose Dehydratase | GDP-alpha-D-mannose(2-) => GDP-4-dehydro-6-deoxy-alpha-D-mannose(2-) + Water | cytosol | 4.2.1.47 | WP_000048160.1 or SS209_RS25680 | -
GDP-L-Fucose Synthase | GDP-4-dehydro-6-deoxy-alpha-D-mannose(2-) + proton + Nicotinamide adenine dinucleotide phosphate - reduced => GDP-L-fucose(2-) + Nicotinamide adenine dinucleotide phosphate | cytosol | 1.1.1.271 | SS209_RS25675 | -
Alpha-galactosidase (EC 3.2.1.22) | Water + mannotriose (beta-1,4) <=> D-Galactose + Melibiose | cytosol | 3.2.1.22 | SS209_RS24540 | -
mannitol:NAD+ 1-oxidoreductase | D-Mannitol + Nicotinamide adenine dinucleotide <=> proton + D-Mannose + Nicotinamide adenine dinucleotide - reduced | cytosol | - | WP_001805224.1 | -
Hexokinase (D-Mannose:ATP) | ATP + D-Mannose => ADP + proton + D-Mannose 6-phosphate | cytosol | 2.7.1.1, 2.7.1.7 | - | -
Phosphomannomutase | D-Mannose 1-phosphate <=> D-Mannose 6-phosphate | cytosol | 5.4.2.8 | SS209_RS15280 or SS209_RS25655 or WP_001103636.1 | -
L-rhamnose isomerase | L-Rhamnose <=> L-Rhamnulose | cytosol | 5.3.1.14 | - | -
rhamnulokinase | ATP + L-Rhamnulose => ADP + proton + L-Rhamnulose 1-phosphate | cytosol | 2.7.1.5 | WP_000143963.1 or SS209_RS19030 | -
D-Sorbitol Dehydrogenase (D-Fructose Producing) | Nicotinamide adenine dinucleotide + D-glucitol => D-Fructose + proton + Nicotinamide adenine dinucleotide - reduced | cytosol | 1.1.1.14, 1.1.1.15 | - | -
salicylaldehyde:NAD+ oxidoreductase | Water + Nicotinamide adenine dinucleotide + Salicylaldehyde <=> 2 proton + Nicotinamide adenine dinucleotide - reduced + Salicylic acid, o-Hydroxybenzoic acid | cytosol | - | SS209_RS12350 or WP_001289141.1 or WP_000799936.1 | -

Subsystem: Fructose and mannose metabolism